One subsystem of 2676753.3 (emmamglass/bacterialvaginosis_interactions), a genome-scale metabolic model of Bifidobacteriaceae bacterium NR043: 4 reactions and 6 genes.
The model file names no subsystems; reactions are grouped by the subsystem or pathway that their identifiers have in BiGG, VMH, KEGG or MetaCyc, so a group may be only a fragment of its pathway.
Identifiers like gva:HMPREF0424_1119 are KEGG genes, often of other species, which seem to stand in for this genome's matching genes.

- UDP-glucose ⇌ UDP-galactose in the cytosol. 4-epimerase (EC 5.1.3.2), encoded by gva:HMPREF0424_1119.
- UDP-galactose ⇌ UDP-D-galacto-1,4-furanose in the cytosol. UDP-D-galactopyranose furanomutase (EC 5.4.99.9), encoded by lacy:A4V08_23345 or gva:HMPREF0424_1179.
- Sucrose + H2O ⇌ ALPHA-D-GLUCOSE + D-Fructose in the cytosol. Sucrose Alpha-Glucohydrolase (EC 3.2.1.10, 3.2.1.20, 3.2.1.26), encoded by gva:HMPREF0424_1332 or gwc:GWCH70_0704.
- beta-Lactose + H2O ⇌ beta D-Galactose + ALPHA-D-GLUCOSE in the cytosol. Lactose galactohydrolase (EC 3.2.1.108), encoded by bbf:BBB_0459.

Genes: gva:HMPREF0424_1119, gva:HMPREF0424_1332, gwc:GWCH70_0704, lacy:A4V08_23345, gva:HMPREF0424_1179, bbf:BBB_0459

Subsystem: Galactose metabolism